Pathway: Ascorbate and aldarate metabolism - Escherichia coli O150:H5 SE15 (commensal)
KEGG pathway ese00053
Organism: Escherichia coli O150:H5 SE15 (commensal) (Prokaryotes > Bacteria > Enterobacteria > Escherichia)
Genes are placed on KEGG's reference pathway by orthology. The organism may not use every step.
Class: Metabolism > Carbohydrate metabolism

Ascorbate degradation, ascorbate => D-xylulose-5P (module M00550, complete in this genome):
(1) Ascorbate => L-Ascorbate 6-phosphate. Protein N(pi)-phospho-L-histidine + Ascorbate <=> Protein histidine + L-Ascorbate 6-phosphate (R07671, EC 2.7.1.194). Catalysed by ascorbate PTS system EIIA or EIIAB component: ECSF_4081, ECSF_4179; ascorbate PTS system EIIB component: ECSF_4080, ECSF_4180; ascorbate PTS system EIIC component: ECSF_4079, ECSF_4181.
(2) L-Ascorbate 6-phosphate => 3-Dehydro-L-gulonate 6-phosphate. L-Ascorbate 6-phosphate + H2O <=> 3-Dehydro-L-gulonate 6-phosphate (R07677, EC 3.1.1.-). Catalysed by L-ascorbate 6-phosphate lactonase: ECSF_4078.
(3) 3-Dehydro-L-gulonate 6-phosphate => L-Xylulose 5-phosphate. 3-Dehydro-L-gulonate 6-phosphate + H+ <=> L-Xylulose 5-phosphate + CO2 (R07125, EC 4.1.1.85). Catalysed by 3-dehydro-L-gulonate-6-phosphate decarboxylase: ECSF_4082, ECSF_3417.
(4) L-Xylulose 5-phosphate => L-Ribulose 5-phosphate. L-Ribulose 5-phosphate <=> L-Xylulose 5-phosphate (R03244, EC 5.1.3.22). Catalysed by L-ribulose-5-phosphate 3-epimerase: ECSF_4083, ECSF_3418.
(5) L-Ribulose 5-phosphate <=> D-Xylulose 5-phosphate (R05850, EC 5.1.3.4). Catalysed by L-ribulose-5-phosphate 4-epimerase: ECSF_0066, ECSF_4084, ECSF_3419.

Further reactions:
  UDP-glucose => UDP-glucuronate. UDP-glucose + H2O + 2 NAD+ <=> UDP-glucuronate + 2 NADH + 2 H+ (R00286, EC 1.1.1.22). Catalysed by UDPglucose 6-dehydrogenase: ECSF_1918.
  beta-D-Glucuronoside => D-Glucuronate. H2O + beta-D-Glucuronoside <=> D-Glucuronate + Alcohol (R01478, EC 3.2.1.31). Catalysed by beta-glucuronidase: ECSF_1478.
  D-Glucarate <=> 5-Dehydro-4-deoxy-D-glucarate. D-Glucarate <=> 5-Dehydro-4-deoxy-D-glucarate + H2O (R02752, EC 4.2.1.40). Catalysed by glucarate dehydratase: ECSF_2578.
  5-Dehydro-4-deoxy-D-glucarate <=> 2-Hydroxy-3-oxopropanoate + Pyruvate. 5-Dehydro-4-deoxy-D-glucarate <=> Pyruvate + 2-Hydroxy-3-oxopropanoate (R02754, EC 4.1.2.20). Catalysed by 2-dehydro-3-deoxyglucarate aldolase: ECSF_2962.
  2-Hydroxy-3-oxopropanoate + Pyruvate <=> 2-Dehydro-3-deoxy-D-glucarate (R03277, EC 4.1.2.20). Catalysed by 2-dehydro-3-deoxyglucarate aldolase: ECSF_2962.
  D-Glucarate <=> 2-Dehydro-3-deoxy-D-glucarate. D-Glucarate <=> 2-Dehydro-3-deoxy-D-glucarate + H2O (R08056, EC 4.2.1.40). Catalysed by glucarate dehydratase: ECSF_2578.
  L-Galactonate => D-Tagaturonate. L-Galactonate + NAD+ <=> D-Tagaturonate + NADH + H+ (R12146, EC 1.1.1.414). Catalysed by L-galactonate 5-dehydrogenase: ECSF_4292.
  3-Dehydro-L-gulonate <=> (4R,5S)-4,5,6-Trihydroxy-2,3-dioxohexanoate. 3-Dehydro-L-gulonate + NAD+ <=> (4R,5S)-4,5,6-Trihydroxy-2,3-dioxohexanoate + NADH + H+ (R02637, EC 1.1.1.130). Catalysed by 3-dehydro-L-gulonate 2-dehydrogenase: ECSF_3410.
  3-Dehydro-L-gulonate <=> (4R,5S)-4,5,6-Trihydroxy-2,3-dioxohexanoate. 3-Dehydro-L-gulonate + NADP+ <=> (4R,5S)-4,5,6-Trihydroxy-2,3-dioxohexanoate + NADPH + H+ (R02639, EC 1.1.1.130). Catalysed by 3-dehydro-L-gulonate 2-dehydrogenase: ECSF_3410.
  D-Galactarate <=> 5-Dehydro-4-deoxy-D-glucarate. D-Galactarate <=> 5-Dehydro-4-deoxy-D-glucarate + H2O (R05608, EC 4.2.1.42). Catalysed by galactarate dehydratase: ECSF_2964.
  3-Dehydro-L-gulonate => 3-Dehydro-L-gulonate 6-phosphate. 3-Dehydro-L-gulonate + ATP <=> 3-Dehydro-L-gulonate 6-phosphate + ADP (R07127, EC 2.7.1.53). Catalysed by L-xylulokinase: ECSF_3416.

Modules complete in this genome:
  Ascorbate degradation, ascorbate => D-xylulose-5P (M00550)
